indole-3-acetate biosynthesis IV (bacteria) in an organism or community that the file does not name
Subsystem of C_acetobutylicum (DriesClose/Validation-PaRMMoSaHN), a genome-scale metabolic model of an organism or community that the file does not name. It holds 7 reactions and 2 genes.

reaction | equation | compartment | EC | gene rule | PMID
Acetamide amidohydrolase | H2O + Acetamide → NH3 + Acetate | cytosol | 3.5.1.4 | BCPNCO_13700 or BCPNCO_15220 | -
2-phenylacetamide amidohydrolase | H2O + H+ + 2-Phenylacetamide → NH3 + PACT | cytosol | 3.5.1.4 | BCPNCO_13700 or BCPNCO_15220 | -
Indole-3-acetamide amidohydrolase | H2O + Indole-3-acetamide → NH3 + Indoleacetate | cytosol | 3.5.1.4 | BCPNCO_13700 or BCPNCO_15220 | -
4-Guanidinobutanamide amidohydrolase | H2O + 4-Guanidinobutanamide → NH3 + 4-Guanidinobutanoate | cytosol | 3.5.1.4 | BCPNCO_13700 or BCPNCO_15220 | -
AMID5 | H2O + Acrylamide → NH3 + Acrylate | cytosol | 3.5.1.4 | BCPNCO_13700 or BCPNCO_15220 | -
Acylamide aminohydrolase | H2O + Benzamide → NH3 + Benzoate | cytosol | 3.5.1.4 | BCPNCO_13700 or BCPNCO_15220 | -
Monocarboxylic acid amide amidohydrolase | H2O + Monocarboxylic acid amide → NH3 + Carboxylic acid | cytosol | 3.5.1.4 | BCPNCO_13700 or BCPNCO_15220 | -